One subsystem of AGORA2 Escherichia coli KTE74, a genome-scale metabolic model of Escherichia coli KTE74, version 2.01: 6 reactions and 8 genes.

1. Carnityl-CoA dehydratse, EC 4.2.1.149
   L-Carnitinyl-CoA <-> crotonobetainyl-CoA + H2O  (cytosol)
   Genes: A1UK_RS22745 or WP_001570920.1

2. 2,3-dihydroxybenzoate adenylate synthase, EC 2.7.7.58
   2,3-Dihydroxybenzoate + ATP + H+ -> (2,3-Dihydroxybenzoyl)adenylate + Diphosphate  (cytosol)
   Genes: A1UK_RS19825

3. Protein arginine iminohydrolase
   L-Arginyl-Protein + H2O + H+ <-> Ammonium + Protein L-citrulline  (cytosol)
   Genes: A1UK_RS20430

4. NADPH protein-disulfide oxidoreductase
   NADP+ + Protein dithiol <-> H+ + NADPH + Protein disulfide  (cytosol)
   Genes: A1UK_RS01070

5. triphosphoribosyl-dephospho-CoA synthase
   ATP + Dephospho-CoA + H+ <-> Adenine + 2-(5-triphosphoribosyl)-3-dephospho-CoA  (cytosol)
   Genes: WP_001295473.1 or A1UK_RS10120

6. Peptide-methionine thioredoxin-disulfide S-oxidoreductase
   H2O + Peptide-L-methionine + Oxidized thioredoxin <-> Peptide-L-methionine (R)-S-oxide + Reduced thioredoxin  (cytosol)
   Genes: A1UK_RS13710

Genes: A1UK_RS22745, WP_001570920.1, A1UK_RS19825, A1UK_RS20430, A1UK_RS01070, WP_001295473.1, A1UK_RS10120, A1UK_RS13710

Subsystem: Others